Pathway: Biosynthesis of nucleotide sugars - Burkholderia arboris
KEGG pathway bari01250
Organism: Burkholderia arboris (Prokaryotes > Bacteria > Betaproteobacteria > Burkholderia)
The steps and any description are KEGG's general ones. This genome's genes are matched to them by orthology.
Class: Pathway map

[UDP-MurNAc biosynthesis, Fru-6P => UDP-MurNAc (module M00995, complete in this genome)]
Step 1: D-Fructose 6-phosphate => D-Glucosamine 6-phosphate. L-Glutamine + D-Fructose 6-phosphate <=> L-Glutamate + D-Glucosamine 6-phosphate (R00768, EC 2.6.1.16). Catalysed by glutamine---fructose-6-phosphate transaminase (isomerizing): glmS (NLX30_06880), NLX30_16320, glmS (NLX30_17150), glmS (NLX30_20560), glmS (NLX30_32540).
Step 2: D-Glucosamine 6-phosphate => alpha-D-Glucosamine 1-phosphate. alpha-D-Glucosamine 1-phosphate <=> D-Glucosamine 6-phosphate (R02060, EC 5.4.2.10). Catalysed by phosphoglucosamine mutase: glmM (NLX30_06700).
Step 3: alpha-D-Glucosamine 1-phosphate => N-Acetyl-alpha-D-glucosamine 1-phosphate. Acetyl-CoA + alpha-D-Glucosamine 1-phosphate <=> CoA + N-Acetyl-alpha-D-glucosamine 1-phosphate (R05332, EC 2.3.1.157). Catalysed by bifunctional UDP-N-acetylglucosamine pyrophosphorylase / glucosamine-1-phosphate N-acetyltransferase: glmU (NLX30_17145).
Step 4: N-Acetyl-alpha-D-glucosamine 1-phosphate => UDP-N-acetyl-alpha-D-glucosamine. UTP + N-Acetyl-alpha-D-glucosamine 1-phosphate <=> Diphosphate + UDP-N-acetyl-alpha-D-glucosamine (R00416, EC 2.7.7.23). Catalysed by bifunctional UDP-N-acetylglucosamine pyrophosphorylase / glucosamine-1-phosphate N-acetyltransferase: glmU.
Step 5: UDP-N-acetyl-alpha-D-glucosamine => UDP-N-acetyl-3-(1-carboxyvinyl)-D-glucosamine. Phosphoenolpyruvate + UDP-N-acetyl-alpha-D-glucosamine <=> UDP-N-acetyl-3-(1-carboxyvinyl)-D-glucosamine + Orthophosphate (R00660, EC 2.5.1.7). Catalysed by UDP-N-acetylglucosamine 1-carboxyvinyltransferase: murA (NLX30_01965), NLX30_30910.
Step 6: UDP-N-acetyl-3-(1-carboxyvinyl)-D-glucosamine => UDP-N-acetylmuramate. UDP-N-acetylmuramate + NAD+ <=> UDP-N-acetyl-3-(1-carboxyvinyl)-D-glucosamine + NADH + H+ (R03191, EC 1.3.1.98). Catalysed by UDP-N-acetylmuramate dehydrogenase: murB (NLX30_14965). Alternatively: UDP-N-acetylmuramate + NADP+ <=> UDP-N-acetyl-3-(1-carboxyvinyl)-D-glucosamine + NADPH + H+ (R03192, EC 1.3.1.98). Catalysed by UDP-N-acetylmuramate dehydrogenase: murB.

[ADP-LDmanHep biosynthesis, sedoheptulose-7P => ADP-LDmanHep (module M00064, complete in this genome)]
Step 1: Sedoheptulose 7-phosphate <=> D-glycero-beta-D-manno-Heptose 7-phosphate (R05645, EC 5.3.1.28). Catalysed by D-sedoheptulose 7-phosphate isomerase: NLX30_01190, NLX30_31960.
Step 2: D-glycero-beta-D-manno-Heptose 7-phosphate => D-glycero-beta-D-manno-Heptose 1,7-bisphosphate. ATP + D-glycero-beta-D-manno-Heptose 7-phosphate <=> ADP + D-glycero-beta-D-manno-Heptose 1,7-bisphosphate (R05646, EC 2.7.1.167). Catalysed by D-glycero-beta-D-manno-heptose-7-phosphate kinase: rfaE1 (NLX30_05355).
Step 3: D-glycero-beta-D-manno-Heptose 1,7-bisphosphate => D-glycero-beta-D-manno-Heptose 1-phosphate. D-glycero-beta-D-manno-Heptose 1,7-bisphosphate + H2O <=> D-glycero-beta-D-manno-Heptose 1-phosphate + Orthophosphate (R05647, EC 3.1.3.82). Catalysed by D-glycero-D-manno-heptose 1,7-bisphosphate phosphatase: gmhB (NLX30_15700), gmhB (NLX30_31950).
Step 4: D-glycero-beta-D-manno-Heptose 1-phosphate => ADP-D-glycero-beta-D-manno-heptose. ATP + D-glycero-beta-D-manno-Heptose 1-phosphate <=> Diphosphate + ADP-D-glycero-beta-D-manno-heptose (R05644, EC 2.7.7.70). Catalysed by D-glycero-beta-D-manno-heptose 1-phosphate adenylyltransferase: rfaE2 (NLX30_16750).
Step 5: ADP-D-glycero-beta-D-manno-heptose <=> ADP-L-glycero-beta-D-manno-heptose (R05176, EC 5.1.3.20). Catalysed by ADP-L-glycero-D-manno-heptose 6-epimerase: rfaD (NLX30_05360).

[CMP-KDO biosynthesis, ribulose-5P => CMP-KDO (module M00063, complete in this genome)]
Step 1: D-Ribulose 5-phosphate => D-Arabinose 5-phosphate. D-Arabinose 5-phosphate <=> D-Ribulose 5-phosphate (R01530, EC 5.3.1.13). Catalysed by arabinose-5-phosphate isomerase: NLX30_16130.
Step 2: D-Arabinose 5-phosphate => 3-Deoxy-D-manno-octulosonate 8-phosphate. 3-Deoxy-D-manno-octulosonate 8-phosphate + Orthophosphate <=> Phosphoenolpyruvate + D-Arabinose 5-phosphate + H2O (R03254, EC 2.5.1.55). Catalysed by 2-dehydro-3-deoxyphosphooctonate aldolase (KDO 8-P synthase): kdsA (NLX30_12340).
Step 3: 3-Deoxy-D-manno-octulosonate 8-phosphate => 3-Deoxy-D-manno-octulosonate. 3-Deoxy-D-manno-octulosonate 8-phosphate + H2O <=> 3-Deoxy-D-manno-octulosonate + Orthophosphate (R03350, EC 3.1.3.45). Catalysed by 3-deoxy-D-manno-octulosonate 8-phosphate phosphatase (KDO 8-P phosphatase): NLX30_16135.
Step 4: 3-Deoxy-D-manno-octulosonate => CMP-3-deoxy-D-manno-octulosonate. CTP + 3-Deoxy-D-manno-octulosonate <=> Diphosphate + CMP-3-deoxy-D-manno-octulosonate (R03351, EC 2.7.7.38). Catalysed by 3-deoxy-manno-octulosonate cytidylyltransferase (CMP-KDO synthetase): kdsB (NLX30_14920).

[dTDP-L-Rha biosynthesis, Glc-1P => dTDP-L-Rha (module M00793, complete in this genome)]
Step 1: D-Glucose 1-phosphate => dTDP-glucose. dTTP + D-Glucose 1-phosphate <=> Diphosphate + dTDP-glucose (R02328, EC 2.7.7.24). Catalysed by glucose-1-phosphate thymidylyltransferase: rfbA (NLX30_04300).
Step 2: dTDP-glucose => dTDP-4-oxo-6-deoxy-D-glucose. dTDP-glucose <=> dTDP-4-oxo-6-deoxy-D-glucose + H2O (R06513, EC 4.2.1.46). Catalysed by dTDP-glucose 4,6-dehydratase: rfbB (NLX30_04295).
Step 3: dTDP-4-oxo-6-deoxy-D-glucose <=> dTDP-4-dehydro-beta-L-rhamnose (R06514, EC 5.1.3.13). Catalysed by dTDP-4-dehydrorhamnose 3,5-epimerase: rfbC (NLX30_04305).
Step 4: dTDP-4-dehydro-beta-L-rhamnose => dTDP-L-rhamnose. dTDP-L-rhamnose + NADP+ <=> dTDP-4-dehydro-beta-L-rhamnose + NADPH + H+ (R02777, EC 1.1.1.133). Catalysed by dTDP-4-dehydrorhamnose reductase: rfbD (NLX30_04310), NLX30_35280.

[GDP-DDmanHep biosynthesis, sedoheptulose-7P => GDP-DDmanHep (module M01028, complete in this genome)]
Step 1: Sedoheptulose 7-phosphate <=> D-glycero-alpha-D-manno-Heptose 7-phosphate (R09769, EC 5.3.1.28). Catalysed by D-sedoheptulose 7-phosphate isomerase: NLX30_01190, NLX30_31960.
Step 2: D-glycero-alpha-D-manno-Heptose 7-phosphate => D-glycero-alpha-D-manno-Heptose 1,7-bisphosphate. D-glycero-alpha-D-manno-Heptose 7-phosphate + ATP <=> D-glycero-alpha-D-manno-Heptose 1,7-bisphosphate + ADP (R09770, EC 2.7.1.168). Catalysed by D-glycero-alpha-D-manno-heptose-7-phosphate kinase: NLX30_31965.
Step 3: D-glycero-alpha-D-manno-Heptose 1,7-bisphosphate => D-glycero-alpha-D-manno-Heptose 1-phosphate. D-glycero-alpha-D-manno-Heptose 1,7-bisphosphate + H2O <=> D-glycero-alpha-D-manno-Heptose 1-phosphate + Orthophosphate (R09771, EC 3.1.3.83). Catalysed by D-glycero-D-manno-heptose 1,7-bisphosphate phosphatase: gmhB.
Step 4: D-glycero-alpha-D-manno-Heptose 1-phosphate => GDP-D-glycero-alpha-D-manno-heptose. D-glycero-alpha-D-manno-Heptose 1-phosphate + GTP <=> GDP-D-glycero-alpha-D-manno-heptose + Diphosphate (R09772, EC 2.7.7.71). Catalysed by D-glycero-alpha-D-manno-heptose 1-phosphate guanylyltransferase: NLX30_31955.

[UDP-MurNAc biosynthesis, anhMurNAc => UDP-MurNAc (module M00996, complete in this genome)]
Step 1: 1,6-Anhydro-N-acetyl-beta-muramate => N-Acetylmuramic acid 6-phosphate. ATP + 1,6-Anhydro-N-acetyl-beta-muramate + H2O <=> ADP + N-Acetylmuramic acid 6-phosphate (R12755, EC 2.7.1.170). Catalysed by anhydro-N-acetylmuramic acid kinase: NLX30_03280.
Step 2: N-Acetylmuramic acid 6-phosphate => N-Acetylmuramate. N-Acetylmuramic acid 6-phosphate + H2O <=> N-Acetylmuramate + Orthophosphate (R11785, EC 3.1.3.105). Catalysed by N-acetyl-D-muramate 6-phosphate phosphatase: gph (NLX30_05280).
Step 3: N-Acetylmuramate => N-Acetylmuramic acid alpha-1-phosphate. N-Acetylmuramate + ATP <=> N-Acetylmuramic acid alpha-1-phosphate + ADP (R11024, EC 2.7.1.221). Catalysed by N-acetylmuramate 1-kinase: NLX30_15745.
Step 4: N-Acetylmuramic acid alpha-1-phosphate => UDP-N-acetylmuramate. N-Acetylmuramic acid alpha-1-phosphate + UTP <=> UDP-N-acetylmuramate + Diphosphate (R11025, EC 2.7.7.99). Catalysed by N-acetyl-alpha-D-muramate 1-phosphate uridylyltransferase: NLX30_15750.

[UDP-Glc biosynthesis, Glc => UDP-Glc (module M00549, complete in this genome)]
Step 1: alpha-D-Glucose => alpha-D-Glucose 6-phosphate. ATP + alpha-D-Glucose <=> ADP + alpha-D-Glucose 6-phosphate (R01786, EC 2.7.1.2). Catalysed by glucokinase: NLX30_04755.
Step 2: alpha-D-Glucose 6-phosphate => D-Glucose 1-phosphate. D-Glucose 1-phosphate <=> alpha-D-Glucose 6-phosphate (R00959, EC 5.4.2.2). Catalysed by phosphomannomutase / phosphoglucomutase: NLX30_04395.
Step 3: D-Glucose 1-phosphate => UDP-glucose. UTP + D-Glucose 1-phosphate <=> Diphosphate + UDP-glucose (R00289, EC 2.7.7.9). Catalysed by UTP--glucose-1-phosphate uridylyltransferase: galU (NLX30_07750), galU (NLX30_33375).

[GDP-Man biosynthesis, Fru-6P => GDP-Man (module M01000, complete in this genome)]
Step 1: D-Fructose 6-phosphate <=> D-Mannose 6-phosphate. D-Mannose 6-phosphate <=> D-Fructose 6-phosphate (R00772, EC 5.3.1.8). Catalysed by mannose-1-phosphate guanylyltransferase / mannose-6-phosphate isomerase: NLX30_03735, NLX30_18405, NLX30_31900.
Step 2: D-Mannose 6-phosphate <=> D-Mannose 1-phosphate (R01818, EC 5.4.2.8). Catalysed by phosphomannomutase / phosphoglucomutase: NLX30_04395.
Step 3: D-Mannose 1-phosphate => GDP-mannose. GTP + D-Mannose 1-phosphate <=> Diphosphate + GDP-mannose (R00885, EC 2.7.7.13). Catalysed by mannose-1-phosphate guanylyltransferase / mannose-6-phosphate isomerase: NLX30_03735, NLX30_18405, NLX30_31900.

[GDP-6-deoxy-Tal biosynthesis, GDP-Man => GDP-6-deoxy-Tal (module M01019, complete in this genome)]
Step 1: GDP-mannose => GDP-4-dehydro-6-deoxy-D-mannose. GDP-mannose <=> GDP-4-dehydro-6-deoxy-D-mannose + H2O (R00888, EC 4.2.1.47). Catalysed by GDPmannose 4,6-dehydratase: gmd (NLX30_03755), gmd (NLX30_33410).
Step 2: GDP-4-dehydro-6-deoxy-D-mannose => GDP-6-deoxy-D-talose. GDP-6-deoxy-D-talose + NAD+ <=> GDP-4-dehydro-6-deoxy-D-mannose + NADH + H+ (R03396, EC 1.1.1.135). Catalysed by GDP-6-deoxy-D-talose 4-dehydrogenase: NLX30_03770. Alternatively: GDP-6-deoxy-D-talose + NADP+ <=> GDP-4-dehydro-6-deoxy-D-mannose + NADPH + H+ (R03398, EC 1.1.1.135). Catalysed by GDP-6-deoxy-D-talose 4-dehydrogenase: NLX30_03770.

[UDP-ManNAcA biosynthesis, UDP-GlcNAc => UDP-ManNAcA (module M01014, complete in this genome)]
Step 1: UDP-N-acetyl-alpha-D-glucosamine <=> UDP-N-acetyl-D-mannosamine (R00420, EC 5.1.3.14). Catalysed by UDP-N-acetylglucosamine 2-epimerase (non-hydrolysing): wecB (NLX30_06915), wecB (NLX30_21290).
Step 2: UDP-N-acetyl-D-mannosamine => UDP-N-acetyl-D-mannosaminouronate. UDP-N-acetyl-D-mannosamine + 2 NAD+ + H2O <=> UDP-N-acetyl-D-mannosaminouronate + 2 NADH + 2 H+ (R03317, EC 1.1.1.336). Catalysed by UDP-N-acetyl-D-mannosaminuronic acid dehydrogenase: wecC (NLX30_21285).

[UDP-Xyl/L-Ara biosynthesis, UDP-Glc => UDP-Xyl => UDP-L-Ala (module M00997, partly present)]
Step 1: UDP-glucose => UDP-glucuronate. UDP-glucose + H2O + 2 NAD+ <=> UDP-glucuronate + 2 NADH + 2 H+ (R00286, EC 1.1.1.22). Catalysed by UDPglucose 6-dehydrogenase: NLX30_05350, NLX30_18395.
Step 2: UDP-glucuronate => UDP-D-xylose. UDP-glucuronate <=> UDP-D-xylose + CO2 (R01384, EC 4.1.1.35). Catalysed by UDP-glucuronate decarboxylase: NLX30_37070.
Step 3: UDP-D-xylose <=> UDP-L-arabinose. Reaction R01473. No gene is listed for this step.

[Further reactions]
CDP-4-dehydro-6-deoxy-D-glucose => CDP-4-dehydro-3,6-dideoxy-D-glucose. CDP-4-dehydro-3,6-dideoxy-D-glucose + NAD+ + H2O <=> CDP-4-dehydro-6-deoxy-D-glucose + NADH + H+ (R03391, EC 1.17.1.1). Catalysed by CDP-4-dehydro-6-deoxyglucose reductase, E3: NLX30_14625.
CDP-4-dehydro-6-deoxy-D-glucose => CDP-4-dehydro-3,6-dideoxy-D-glucose. CDP-4-dehydro-3,6-dideoxy-D-glucose + NADP+ + H2O <=> CDP-4-dehydro-6-deoxy-D-glucose + NADPH + H+ (R03392, EC 1.17.1.1). Catalysed by CDP-4-dehydro-6-deoxyglucose reductase, E3: NLX30_14625.
dTDP-4-oxo-6-deoxy-D-glucose => dTDP-4-amino-4,6-dideoxy-D-glucose. dTDP-4-amino-4,6-dideoxy-D-glucose + 2-Oxoglutarate <=> dTDP-4-oxo-6-deoxy-D-glucose + L-Glutamate (R02773, EC 2.6.1.33). Catalysed by dTDP-4-amino-4,6-dideoxy-D-glucose transaminase: vioA (NLX30_00910).
UDP-glucose <=> UDP-alpha-D-galactose (R00291, EC 5.1.3.2). Catalysed by UDP-glucose 4-epimerase: galE (NLX30_04375).
alpha-D-Glucose 6-phosphate <=> D-Fructose 6-phosphate (R13199, EC 5.3.1.9). Catalysed by glucose-6-phosphate isomerase: pgi (NLX30_11235).
N-Acetyl-D-glucosamine => N-Acetyl-alpha-D-glucosamine 1-phosphate. N-Acetyl-D-glucosamine + ATP <=> N-Acetyl-alpha-D-glucosamine 1-phosphate + ADP (R08968, EC 2.7.1.162, 2.7.1.-). Catalysed by N-acetylmuramate 1-kinase: NLX30_15745.
D-Fructose => D-Fructose 6-phosphate. ATP + D-Fructose <=> ADP + D-Fructose 6-phosphate (R00760, EC 2.7.1.4). Catalysed by fructokinase: NLX30_08245, NLX30_15175, NLX30_17110.

[Modules complete in this genome]
CMP-KDO biosynthesis, ribulose-5P => CMP-KDO (M00063)
ADP-LDmanHep biosynthesis, sedoheptulose-7P => ADP-LDmanHep (M00064)
UDP-Glc biosynthesis, Glc => UDP-Glc (M00549)
dTDP-L-Rha biosynthesis, Glc-1P => dTDP-L-Rha (M00793)
UDP-GlcNAc biosynthesis, prokaryotes, Fru-6P => UDP-GlcNAc (M00909)
UDP-MurNAc biosynthesis, Fru-6P => UDP-MurNAc (M00995)
GDP-DDmanHep biosynthesis, sedoheptulose-7P => GDP-DDmanHep (M01028)
UDP-ManNAcA biosynthesis, UDP-GlcNAc => UDP-ManNAcA (M01014)
UDP-MurNAc biosynthesis, anhMurNAc => UDP-MurNAc (M00996)
GDP-Man biosynthesis, Fru-6P => GDP-Man (M01000)
GDP-6-deoxy-Tal biosynthesis, GDP-Man => GDP-6-deoxy-Tal (M01019)
